# Novobiocin biosynthesis - Dehalococcoides mccartyi BTF08
KEGG pathway dmc00401
Organism: Dehalococcoides mccartyi BTF08 (Prokaryotes > Bacteria > Chloroflexota > Dehalococcoides)
Projected from a reference pathway through KEGG orthologs, so not all of it need apply to this organism.
Class: Metabolism > Biosynthesis of other secondary metabolites

Reactions:
L-Tyrosine <=> 3-(4-Hydroxyphenyl)pyruvate. L-Tyrosine + 2-Oxoglutarate <=> 3-(4-Hydroxyphenyl)pyruvate + L-Glutamate (R00734, EC 2.6.1.9). Catalysed by histidinol-phosphate aminotransferase: cobD (btf_612), hisC (btf_764).
Prephenate => 3-(4-Hydroxyphenyl)pyruvate. Prephenate + NAD+ <=> 3-(4-Hydroxyphenyl)pyruvate + CO2 + NADH + H+ (R01728, EC 1.3.1.12). Catalysed by prephenate dehydrogenase: btf_425.
